Glycine, serine, alanine, and threonine metabolism in Staphylococcus aureus M1405
Subsystem of AGORA2 Staphylococcus aureus M1405, a genome-scale metabolic model of Staphylococcus aureus M1405, version 2.01. It holds 22 reactions and 23 genes.

1. aspartate kinase, irreversible (ASPKi)
   L-aspartate + ATP => 4-Phospho-L-aspartate + ADP  (cytosol)
   Genes: 1169276.3.1203.peg or 1169276.3.1268.peg

2. aspartate-semialdehyde dehydrogenase (ASAD), EC 1.2.1.11
   L-Aspartate 4-semialdehyde + NADP+ + phosphate <=> 4-Phospho-L-aspartate + H+ + NADPH  (cytosol)
   Genes: 1169276.3.1269_2.peg

3. choline dehydrogenase (CHOLD), EC 1.1.1.-, 1.1.1.1
   Choline + NAD+ => betaine aldehyde + H+ + NADH  (cytosol)
   Genes: WWQ_RS16795

4. betaine-aldehyde dehydrogenase (BETALDHx), EC 1.2.1.8
   betaine aldehyde + H2O + NAD+ => glycine betaine + 2 H+ + NADH  (cytosol)
   Genes: WWQ_RS16800

5. betaine-aldehyde dehydrogenase (BETALDHy), EC 1.2.1.8
   betaine aldehyde + H2O + NADP+ => glycine betaine + 2 H+ + NADPH  (cytosol)
   Genes: WWQ_RS16800

6. glycerate dehydrogenase (GLYD), EC 1.1.1.29
   H+ + 3-hydroxypyruvate + NADH <=> D-glycerate + NAD+  (cytosol)
   Genes: WWQ_RS08210 or WWQ_RS15280

7. Glycerate dehydrogenase (NADP) (GLYDy), EC 1.1.1.79, 1.1.1.81
   H+ + 3-hydroxypyruvate + NADPH <=> D-glycerate + NADP+  (cytosol)
   Genes: WWQ_RS08210 or WWQ_RS15280

8. homoserine dehydrogenase (NADH) (HSDx), EC 1.1.1.3
   L-homoserine + NAD+ <=> L-Aspartate 4-semialdehyde + H+ + NADH  (cytosol)
   Genes: 1169276.3.1204.peg

9. homoserine dehydrogenase (NADPH) (HSDy), EC 1.1.1.3
   L-homoserine + NADP+ <=> L-Aspartate 4-semialdehyde + H+ + NADPH  (cytosol)
   Genes: 1169276.3.1204.peg

10. homoserine kinase (HSK), EC 2.7.1.39
   ATP + L-homoserine => ADP + H+ + O-phosphonato-L-homoserine(2-)  (cytosol)
   Genes: 1169276.3.1206_6.peg

11. Threonine Synthase (THRS), EC 4.2.3.1
   H2O + O-phosphonato-L-homoserine(2-) => phosphate + L-threonine  (cytosol)
   Genes: 1169276.3.1205.peg

12. Threonine aldolase (THRAi)
   L-threonine => Acetaldehyde + Glycine  (cytosol)
   Genes: 1169276.3.1192.peg

13. glycine-cleavage complex (GCCa), EC 1.4.4.2
   Glycine + H+ + Lipoylprotein => S-Aminomethyldihydrolipoylprotein + CO2  (cytosol)
   Genes: WWQ_RS11185 or WWQ_RS11190

14. glycine cleavage complex (GCCb), EC 2.1.2.10
   S-Aminomethyldihydrolipoylprotein + 5,6,7,8-Tetrahydrofolate => Dihydrolipolprotein + 5,10-Methylenetetrahydrofolate + Ammonium  (cytosol)
   Genes: WWQ_RS07840 and WWQ_RS11195

15. glycine-cleavage complex (GCCc), EC 1.8.1.4
   Dihydrolipolprotein + NAD+ => H+ + Lipoylprotein + NADH  (cytosol)
   Genes: (unknown gene and WWQ_RS07840) or (WWQ_RS11185 and WWQ_RS07840 and WWQ_RS11190)

16. Glycine Hydroxymethyltransferase, Reversible (GHMT2r), EC 2.1.2.1
   L-serine + 5,6,7,8-Tetrahydrofolate <=> Glycine + H2O + 5,10-Methylenetetrahydrofolate  (cytosol)
   Genes: 1169276.3.2018.peg

17. glycine C-acetyltransferase irreversible (GLYATi)
   Acetyl-CoA + Glycine => L-2-amino-3-oxobutanoic acid + CoA  (cytosol)
   Genes: 1169276.3.473_4.peg

18. L-threonine dehydrogenase (THRD), EC 1.1.1.103
   NAD+ + L-threonine => L-2-amino-3-oxobutanoic acid + H+ + NADH  (cytosol)
   Genes: 1169276.3.476.peg

19. L-Threonine Deaminase (THRD_L), EC 4.3.1.19
   L-threonine => 2-Oxobutanoate + Ammonium  (cytosol)
   Genes: 1169276.3.1311_2.peg or 1169276.3.1967_3.peg

20. 3-Phospho-D-glycerateNAD+ 2-oxidoreductase (PGCDr), EC 1.1.1.95
   3-Phospho-D-glycerate + NAD+ <=> 3-phosphonatooxypyruvate(3-) + H+ + NADH  (cytosol)
   Genes: WWQ_RS12125

21. Phosphoserine Transaminase (PSERT), EC 2.6.1.52
   3-phosphonatooxypyruvate(3-) + L-glutamate => 2-Oxoglutarate + O-Phospho-L-serine  (cytosol)
   Genes: 1169276.3.1601_3.peg

22. Phosphoserine Phosphatase (L-Serine) (PSP_L), EC 3.1.3.3
   H2O + O-Phospho-L-serine => phosphate + L-serine  (cytosol)
   Genes: 1169276.3.1603_4.peg

Genes: 1169276.3.1269_2.peg, 1169276.3.1203.peg, 1169276.3.1268.peg, WWQ_RS16800, WWQ_RS16795, WWQ_RS11185, WWQ_RS11190, WWQ_RS07840, WWQ_RS11195, 1169276.3.2018.peg, 1169276.3.473_4.peg, WWQ_RS08210, WWQ_RS15280, 1169276.3.1204.peg, 1169276.3.1206_6.peg, WWQ_RS12125, 1169276.3.1601_3.peg, 1169276.3.1603_4.peg, 1169276.3.1192.peg, 1169276.3.476.peg, 1169276.3.1311_2.peg, 1169276.3.1967_3.peg, 1169276.3.1205.peg